A KEGG organism pathway
Organism: Photorhabdus thracensis (Prokaryotes > Bacteria > Enterobacteria > Photorhabdus)
Derived from the reference map by orthology, which does not show that the pathway is active here.

Reaction sequence 1:
1. beta-D-Glucose 6-phosphate => D-Glucono-1,5-lactone 6-phosphate. beta-D-Glucose 6-phosphate + NADP+ <=> D-Glucono-1,5-lactone 6-phosphate + NADPH + H+ (R02736, EC 1.1.1.363, 1.1.1.49). Catalysed by glucose-6-phosphate 1-dehydrogenase: VY86_20345. Alternatively: beta-D-Glucose 6-phosphate + NAD+ <=> D-Glucono-1,5-lactone 6-phosphate + NADH + H+ (R10907, EC 1.1.1.363). Catalysed by glucose-6-phosphate 1-dehydrogenase: VY86_20345.
2. D-Glucono-1,5-lactone 6-phosphate => 6-Phospho-D-gluconate. D-Glucono-1,5-lactone 6-phosphate + H2O <=> 6-Phospho-D-gluconate (R02035, EC 3.1.1.31). Catalysed by 6-phosphogluconolactonase: VY86_15150.
3. 6-Phospho-D-gluconate => D-Ribulose 5-phosphate. 6-Phospho-D-gluconate + NADP+ <=> D-Ribulose 5-phosphate + CO2 + NADPH + H+ (R01528, EC 1.1.1.44). Catalysed by 6-phosphogluconate dehydrogenase: VY86_15450. Alternatively: 6-Phospho-D-gluconate + NAD+ <=> D-Ribulose 5-phosphate + CO2 + NADH + H+ (R10221, EC 1.1.1.343). Catalysed by 6-phosphogluconate dehydrogenase: VY86_15450.
4. D-Ribulose 5-phosphate <=> D-Xylulose 5-phosphate (R01529, EC 5.1.3.1). Catalysed by ribulose-phosphate 3-epimerase: VY86_08330.
5. From the product of step 3: D-Ribulose 5-phosphate <=> D-Ribose 5-phosphate. D-Ribose 5-phosphate <=> D-Ribulose 5-phosphate (R01056, EC 5.3.1.6). Catalysed by ribose 5-phosphate isomerase A: VY86_14540.
6. D-Ribose 5-phosphate + D-Xylulose 5-phosphate <=> Sedoheptulose 7-phosphate + D-Glyceraldehyde 3-phosphate. Sedoheptulose 7-phosphate + D-Glyceraldehyde 3-phosphate <=> D-Ribose 5-phosphate + D-Xylulose 5-phosphate (R01641, EC 2.2.1.1). Catalysed by transketolase: VY86_02645.
7. Sedoheptulose 7-phosphate + D-Glyceraldehyde 3-phosphate <=> D-Erythrose 4-phosphate + D-Fructose 6-phosphate (R08575, EC 2.2.1.2). Catalysed by transaldolase: VY86_05415.
8. D-Erythrose 4-phosphate + D-Xylulose 5-phosphate <=> D-Fructose 6-phosphate + D-Glyceraldehyde 3-phosphate. D-Fructose 6-phosphate + D-Glyceraldehyde 3-phosphate <=> D-Erythrose 4-phosphate + D-Xylulose 5-phosphate (R01067, EC 2.2.1.1). Catalysed by transketolase: VY86_02645.
9. D-Fructose 6-phosphate <=> alpha-D-Glucose 6-phosphate. alpha-D-Glucose 6-phosphate <=> D-Fructose 6-phosphate (R13199, EC 5.3.1.9). Catalysed by glucose-6-phosphate isomerase: pgi (VY86_05565).
10. alpha-D-Glucose 6-phosphate <=> beta-D-Glucose 6-phosphate (R02739, EC 5.3.1.9). Catalysed by glucose-6-phosphate isomerase: pgi.

Reaction sequence 2:
1. alpha-D-Glucose => alpha-D-Glucose 6-phosphate. ATP + alpha-D-Glucose <=> ADP + alpha-D-Glucose 6-phosphate (R01786, EC 2.7.1.2). Catalysed by glucokinase: glk (VY86_00570).
2. alpha-D-Glucose 6-phosphate <=> D-Fructose 6-phosphate. Reaction R13199 (pgi), as in step 9 of reaction sequence 1.
3. D-Fructose 6-phosphate => D-Fructose 1,6-bisphosphate. ATP + D-Fructose 6-phosphate <=> ADP + D-Fructose 1,6-bisphosphate (R00756, EC 2.7.1.11). Catalysed by 6-phosphofructokinase 1: VY86_07225.
4. D-Fructose 1,6-bisphosphate <=> Glycerone phosphate + D-Glyceraldehyde 3-phosphate (R01068, EC 4.1.2.13). Catalysed by fructose-bisphosphate aldolase, class II: VY86_02670; fructose-bisphosphate aldolase, class I: VY86_17390.
5. Glycerone phosphate <=> D-Glyceraldehyde 3-phosphate. D-Glyceraldehyde 3-phosphate <=> Glycerone phosphate (R01015, EC 5.3.1.1). Catalysed by triosephosphate isomerase (TIM): VY86_07215.
6. D-Glyceraldehyde 3-phosphate <=> 3-Phospho-D-glyceroyl phosphate. D-Glyceraldehyde 3-phosphate + Orthophosphate + NAD+ <=> 3-Phospho-D-glyceroyl phosphate + NADH + H+ (R01061, EC 1.2.1.12). Catalysed by glyceraldehyde 3-phosphate dehydrogenase (phosphorylating): VY86_18745.
7. 3-Phospho-D-glyceroyl phosphate <=> 3-Phospho-D-glycerate. ATP + 3-Phospho-D-glycerate <=> ADP + 3-Phospho-D-glyceroyl phosphate (R01512, EC 2.7.2.3). Catalysed by phosphoglycerate kinase: VY86_02665.
8. 3-Phospho-D-glycerate <=> 2-Phospho-D-glycerate. 2-Phospho-D-glycerate <=> 3-Phospho-D-glycerate (R01518, EC 5.4.2.11). Catalysed by 2,3-bisphosphoglycerate-dependent phosphoglycerate mutase: gpmA (VY86_14315); 2,3-bisphosphoglycerate-dependent phosphoglycerate mutase: VY86_05345.
9. 2-Phospho-D-glycerate <=> Phosphoenolpyruvate. 2-Phospho-D-glycerate <=> Phosphoenolpyruvate + H2O (R00658, EC 4.2.1.11). Catalysed by enolase 1/2/3: eno (VY86_03880).
10. Phosphoenolpyruvate => Pyruvate. ATP + Pyruvate <=> ADP + Phosphoenolpyruvate (R00200, EC 2.7.1.40). Catalysed by pyruvate kinase: VY86_18470, VY86_20355.

Reaction sequence 3:
1. Acetyl-CoA + Oxaloacetate <=> Citrate. Citrate + CoA <=> Acetyl-CoA + H2O + Oxaloacetate (R00351, EC 2.3.3.1, 2.3.3.5). Catalysed by citrate synthase: gltA (VY86_14455); 2-methylcitrate synthase: VY86_14125.
2. Citrate => Isocitrate. Citrate <=> cis-Aconitate + H2O (R01325, EC 4.2.1.3). Catalysed by aconitate hydratase 2 / 2-methylisocitrate dehydratase: VY86_14580; aconitate hydratase A / 2-methylisocitrate dehydratase: VY86_19140. Then: Isocitrate <=> cis-Aconitate + H2O (R01900, EC 4.2.1.3). Catalysed by aconitate hydratase 2 / 2-methylisocitrate dehydratase: VY86_14580; aconitate hydratase A / 2-methylisocitrate dehydratase: VY86_19140. Alternatively: Citrate <=> Isocitrate (R01324, EC 4.2.1.3). Catalysed by aconitate hydratase 2 / 2-methylisocitrate dehydratase: VY86_14580; aconitate hydratase A / 2-methylisocitrate dehydratase: VY86_19140.
3. Isocitrate => 2-Oxoglutarate. Isocitrate + NADP+ <=> Oxalosuccinate + NADPH + H+ (R01899, EC 1.1.1.42). Catalysed by isocitrate dehydrogenase: VY86_17315. Then: Oxalosuccinate <=> 2-Oxoglutarate + CO2 (R00268, EC 1.1.1.42). Catalysed by isocitrate dehydrogenase: VY86_17315. Alternatively: Isocitrate + NADP+ <=> 2-Oxoglutarate + CO2 + NADPH + H+ (R00267, EC 1.1.1.42). Catalysed by isocitrate dehydrogenase: VY86_17315.
4. 2-Oxoglutarate + Enzyme N6-(lipoyl)lysine => [Dihydrolipoyllysine-residue succinyltransferase] S-succinyldihydrolipoyllysine. 2-Oxoglutarate + Thiamin diphosphate <=> 3-Carboxy-1-hydroxypropyl-ThPP + CO2 (R00621, EC 1.2.4.2). Catalysed by 2-oxoglutarate dehydrogenase E1 component: VY86_14430. Then: 3-Carboxy-1-hydroxypropyl-ThPP + Enzyme N6-(lipoyl)lysine <=> [Dihydrolipoyllysine-residue succinyltransferase] S-succinyldihydrolipoyllysine + Thiamin diphosphate (R03316, EC 1.2.4.2). Catalysed by 2-oxoglutarate dehydrogenase E1 component: VY86_14430. Alternatively: 2-Oxoglutarate + Enzyme N6-(lipoyl)lysine <=> [Dihydrolipoyllysine-residue succinyltransferase] S-succinyldihydrolipoyllysine + CO2 (R01700, EC 1.2.4.2). Catalysed by 2-oxoglutarate dehydrogenase E1 component: VY86_14430.
5. [Dihydrolipoyllysine-residue succinyltransferase] S-succinyldihydrolipoyllysine => Succinyl-CoA + Enzyme N6-(dihydrolipoyl)lysine. Succinyl-CoA + Enzyme N6-(dihydrolipoyl)lysine <=> CoA + [Dihydrolipoyllysine-residue succinyltransferase] S-succinyldihydrolipoyllysine (R02570, EC 2.3.1.61). Catalysed by 2-oxoglutarate dehydrogenase E2 component (dihydrolipoamide succinyltransferase): VY86_14425.
6. Enzyme N6-(dihydrolipoyl)lysine => Enzyme N6-(lipoyl)lysine. Enzyme N6-(dihydrolipoyl)lysine + NAD+ <=> Enzyme N6-(lipoyl)lysine + NADH + H+ (R07618, EC 1.8.1.4). Catalysed by dihydrolipoyl dehydrogenase: VY86_15060.
7. Succinyl-CoA <=> Succinate. ATP + Succinate + CoA <=> ADP + Orthophosphate + Succinyl-CoA (R00405, EC 6.2.1.5). Catalysed by succinyl-CoA synthetase alpha subunit: VY86_14415; succinyl-CoA synthetase beta subunit: sucC (VY86_14420).
8. Succinate <=> Fumarate. Quinone + Succinate <=> Hydroquinone + Fumarate (R02164, EC 1.3.5.1). Catalysed by succinate dehydrogenase flavoprotein subunit: sdhA (VY86_14440); succinate dehydrogenase iron-sulfur subunit: sdhB (VY86_14435); succinate dehydrogenase cytochrome b subunit: VY86_14450; succinate dehydrogenase membrane anchor subunit: sdhD (VY86_14445); succinate dehydrogenase flavoprotein subunit: VY86_12865; succinate dehydrogenase iron-sulfur subunit: VY86_12860; succinate dehydrogenase subunit C: VY86_12855; succinate dehydrogenase subunit D: VY86_12850.
9. Fumarate <=> (S)-Malate. (S)-Malate <=> Fumarate + H2O (R01082, EC 4.2.1.2). Catalysed by fumarate hydratase, class II: fumC (VY86_19445).
10. (S)-Malate <=> Oxaloacetate. (S)-Malate + NAD+ <=> Oxaloacetate + NADH + H+ (R00342, EC 1.1.1.37). Catalysed by malate dehydrogenase: VY86_10255.

Reaction sequence 4 (genes listed for only part of it):
1. Oxaloacetate + Propanoyl-CoA <=> 2-Methylcitrate. 2-Methylcitrate + CoA <=> Propanoyl-CoA + Oxaloacetate + H2O (R00931, EC 2.3.3.5). Catalysed by 2-methylcitrate synthase: VY86_14125.
2. 2-Methylcitrate => 2-Methyl-trans-aconitate. Reaction R11263. No gene is listed for this step.
3. 2-Methyl-trans-aconitate => (Z)-But-2-ene-1,2,3-tricarboxylate. Reaction R11264. No gene is listed for this step.
* Alternative to steps 2-3: 2-Methylcitrate => (Z)-But-2-ene-1,2,3-tricarboxylate. 2-Methylcitrate <=> (Z)-But-2-ene-1,2,3-tricarboxylate + H2O (R04424, EC 4.2.1.79). Catalysed by 2-methylcitrate dehydratase: prpD (VY86_14120).
4. (Z)-But-2-ene-1,2,3-tricarboxylate <=> (2S,3R)-3-Hydroxybutane-1,2,3-tricarboxylate. (2S,3R)-3-Hydroxybutane-1,2,3-tricarboxylate <=> (Z)-But-2-ene-1,2,3-tricarboxylate + H2O (R04425, EC 4.2.1.99). Catalysed by aconitate hydratase 2 / 2-methylisocitrate dehydratase: VY86_14580; aconitate hydratase A / 2-methylisocitrate dehydratase: VY86_19140.
5. (2S,3R)-3-Hydroxybutane-1,2,3-tricarboxylate <=> Succinate. (2S,3R)-3-Hydroxybutane-1,2,3-tricarboxylate <=> Pyruvate + Succinate (R00409, EC 4.1.3.30). Catalysed by isocitrate/methylisocitrate lyase: VY86_05620; methylisocitrate lyase: prpB (VY86_14130).
6. Succinate <=> Fumarate. Reaction R02164 (sdhA, sdhB, VY86_14450, sdhD, VY86_12865, VY86_12860, VY86_12855, VY86_12850), as in step 8 of reaction sequence 3.
7. Fumarate <=> (S)-Malate. Reaction R01082 (fumC), as in step 9 of reaction sequence 3.
8. (S)-Malate <=> Oxaloacetate. Reaction R00342 (VY86_10255), as in step 10 of reaction sequence 3.

Reaction sequence 5:
1. Acetyl-CoA + Oxaloacetate <=> Citrate. Reaction R00351 (gltA, VY86_14125), as in step 1 of reaction sequence 3.
2. Citrate => cis-Aconitate. Reaction R01325 (VY86_14580, VY86_19140), as in step 2 of reaction sequence 3.
3. cis-Aconitate => Isocitrate. Reaction R01900 (VY86_14580, VY86_19140), as in step 2 of reaction sequence 3.
4. Isocitrate => Glyoxylate. Isocitrate <=> Succinate + Glyoxylate (R00479, EC 4.1.3.1). Catalysed by isocitrate/methylisocitrate lyase: VY86_05620.
5. Acetyl-CoA + Glyoxylate <=> (S)-Malate. (S)-Malate + CoA <=> Acetyl-CoA + H2O + Glyoxylate (R00472, EC 2.3.3.9). Catalysed by malate synthase: VY86_05625.
6. (S)-Malate <=> Oxaloacetate. Reaction R00342 (VY86_10255), as in step 10 of reaction sequence 3.

Reaction sequence 6:
1. Glycine + Lipoylprotein <=> [Protein]-S8-aminomethyldihydrolipoyllysine + CO2 (R03425, EC 1.4.4.2). Catalysed by glycine cleavage system P protein (glycine dehydrogenase): VY86_14490.
2. [Protein]-S8-aminomethyldihydrolipoyllysine + Tetrahydrofolate <=> Dihydrolipoylprotein + 5,10-Methylenetetrahydrofolate + Ammonia (R04125, EC 2.1.2.10). Catalysed by glycine cleavage system T protein (aminomethyltransferase): gcvT (VY86_14500).
3. Dihydrolipoylprotein => Lipoylprotein. Dihydrolipoylprotein + NAD+ <=> Lipoylprotein + NADH + H+ (R03815, EC 1.8.1.4). Catalysed by dihydrolipoyl dehydrogenase: VY86_15060.
4. From the substrate of step 2: Glycine + Tetrahydrofolate => Ammonia + 5,10-Methylenetetrahydrofolate. Glycine + Tetrahydrofolate + NAD+ <=> 5,10-Methylenetetrahydrofolate + Ammonia + CO2 + NADH + H+ (R01221, EC 1.4.1.27). Catalysed by glycine cleavage system P protein (glycine dehydrogenase): VY86_14490; dihydrolipoyl dehydrogenase: VY86_15060; glycine cleavage system T protein (aminomethyltransferase): gcvT; glycine cleavage system H protein: VY86_14495.

Reaction sequence 7:
1. 3-Phospho-D-glycerate => 3-Phosphonooxypyruvate. 3-Phospho-D-glycerate + NAD+ <=> 3-Phosphonooxypyruvate + NADH + H+ (R01513, EC 1.1.1.95). Catalysed by D-3-phosphoglycerate dehydrogenase / 2-oxoglutarate reductase: VY86_14535.
2. 3-Phosphonooxypyruvate => O-Phospho-L-serine. O-Phospho-L-serine + 2-Oxoglutarate <=> 3-Phosphonooxypyruvate + L-Glutamate (R04173, EC 2.6.1.52). Catalysed by phosphoserine aminotransferase: VY86_15775.
3. O-Phospho-L-serine => L-Serine. O-Phospho-L-serine + H2O <=> L-Serine + Orthophosphate (R00582, EC 3.1.3.3). Catalysed by phosphoserine phosphatase: serB (VY86_05305).

Reaction sequence 8:
1. L-Serine => O-Acetyl-L-serine. L-Serine + Acetyl-CoA <=> O-Acetyl-L-serine + CoA (R00586, EC 2.3.1.30). Catalysed by serine O-acetyltransferase: cysE (VY86_07710).
2. O-Acetyl-L-serine + Hydrogen sulfide => L-Cysteine. O-Acetyl-L-serine + Hydrogen sulfide <=> L-Cysteine + Acetate (R00897, EC 2.5.1.47). Catalysed by cysteine synthase: VY86_00645.

Reaction sequence 9:
1. Acetyl-CoA <=> Acetyl phosphate. Acetyl-CoA + Orthophosphate <=> CoA + Acetyl phosphate (R00230, EC 2.3.1.8). Catalysed by phosphate acetyltransferase: VY86_16175.
2. Acetyl phosphate <=> Acetate. ATP + Acetate <=> ADP + Acetyl phosphate (R00315, EC 2.7.2.1). Catalysed by acetate kinase: VY86_16180.

Reaction sequence 10 (genes listed for only part of it):
1. CO2 + D-Ribulose 1,5-bisphosphate => 3-Phospho-D-glycerate. Reaction R00024. No gene is listed for this step.
2. 3-Phospho-D-glycerate <=> 3-Phospho-D-glyceroyl phosphate. Reaction R01512 (VY86_02665), as in step 7 of reaction sequence 2.
3. 3-Phospho-D-glyceroyl phosphate <=> D-Glyceraldehyde 3-phosphate. Reaction R01061 (VY86_18745), as in step 6 of reaction sequence 2.
4. D-Glyceraldehyde 3-phosphate <=> Glycerone phosphate. Reaction R01015 (VY86_07215), as in step 5 of reaction sequence 2.
5. D-Glyceraldehyde 3-phosphate + Glycerone phosphate <=> D-Fructose 1,6-bisphosphate. Reaction R01068 (VY86_02670, VY86_17390), as in step 4 of reaction sequence 2.
6. D-Fructose 1,6-bisphosphate => D-Fructose 6-phosphate. D-Fructose 1,6-bisphosphate + H2O <=> D-Fructose 6-phosphate + Orthophosphate (R00762, EC 3.1.3.11). Catalysed by fructose-1,6-bisphosphatase I: VY86_10240.
7. D-Fructose 6-phosphate + D-Glyceraldehyde 3-phosphate <=> D-Erythrose 4-phosphate + D-Xylulose 5-phosphate. Reaction R01067 (VY86_02645), as in step 8 of reaction sequence 1.
8. D-Erythrose 4-phosphate + Glycerone phosphate => Sedoheptulose 1,7-bisphosphate. Sedoheptulose 1,7-bisphosphate <=> Glycerone phosphate + D-Erythrose 4-phosphate (R01829, EC 4.1.2.13). Catalysed by fructose-bisphosphate aldolase, class II: VY86_02670; fructose-bisphosphate aldolase, class I: VY86_17390.
9. From the product of step 7: D-Erythrose 4-phosphate + D-Fructose 6-phosphate <=> Sedoheptulose 7-phosphate + D-Glyceraldehyde 3-phosphate. Reaction R08575 (VY86_05415), as in step 7 of reaction sequence 1.
10. From the product of step 8: Sedoheptulose 1,7-bisphosphate => Sedoheptulose 7-phosphate. Reaction R01845. No gene is listed for this step.
11. Sedoheptulose 7-phosphate + D-Glyceraldehyde 3-phosphate <=> D-Ribose 5-phosphate + D-Xylulose 5-phosphate. Reaction R01641 (VY86_02645), as in step 6 of reaction sequence 1.
12. D-Ribose 5-phosphate <=> D-Ribulose 5-phosphate. Reaction R01056 (VY86_14540), as in step 5 of reaction sequence 1.
13. From the product of step 11: D-Xylulose 5-phosphate <=> D-Ribulose 5-phosphate. Reaction R01529 (VY86_08330), as in step 4 of reaction sequence 1.
14. D-Ribulose 5-phosphate => D-Ribulose 1,5-bisphosphate. ATP + D-Ribulose 5-phosphate <=> ADP + D-Ribulose 1,5-bisphosphate (R01523, EC 2.7.1.19). Catalysed by phosphoribulokinase: VY86_06110.

Reaction sequence 11 (genes listed for only part of it):
1. D-Gluconic acid => 2-Dehydro-3-deoxy-D-gluconate. Reaction R01538. No gene is listed for this step.
2. 2-Dehydro-3-deoxy-D-gluconate => 2-Dehydro-3-deoxy-6-phospho-D-gluconate. ATP + 2-Dehydro-3-deoxy-D-gluconate <=> ADP + 2-Dehydro-3-deoxy-6-phospho-D-gluconate (R01541, EC 2.7.1.45). Catalysed by 2-dehydro-3-deoxygluconokinase: VY86_08845.
3. 2-Dehydro-3-deoxy-6-phospho-D-gluconate <=> D-Glyceraldehyde 3-phosphate + Pyruvate (R05605, EC 4.1.2.14). Catalysed by 2-dehydro-3-deoxyphosphogluconate aldolase / (4S)-4-hydroxy-2-oxoglutarate aldolase: VY86_08850.
4. D-Glyceraldehyde 3-phosphate <=> 3-Phospho-D-glyceroyl phosphate. Reaction R01061 (VY86_18745), as in step 6 of reaction sequence 2.
5. 3-Phospho-D-glyceroyl phosphate <=> 3-Phospho-D-glycerate. Reaction R01512 (VY86_02665), as in step 7 of reaction sequence 2.

Reaction sequence 12 (genes listed for only part of it):
1. Phosphoenolpyruvate => Oxaloacetate. Orthophosphate + Oxaloacetate <=> H2O + Phosphoenolpyruvate + CO2 (R00345, EC 4.1.1.31). Catalysed by phosphoenolpyruvate carboxylase: VY86_07095.
2. Oxaloacetate <=> L-Aspartate. Reaction R00355. No gene is listed for this step.
3. L-Aspartate <=> Oxaloacetate. Reaction R00355. No gene is listed for this step.
4. Oxaloacetate => Phosphoenolpyruvate. ATP + Oxaloacetate <=> ADP + Phosphoenolpyruvate + CO2 (R00341, EC 4.1.1.49). Catalysed by phosphoenolpyruvate carboxykinase (ATP): VY86_08420.

Further reactions:
* Acetyl-CoA => Malonyl-CoA. ATP + Acetyl-CoA + HCO3- <=> ADP + Orthophosphate + Malonyl-CoA (R00742, EC 6.4.1.2). Catalysed by acetyl-CoA carboxylase, biotin carboxylase subunit: VY86_13145; acetyl-CoA carboxylase carboxyl transferase subunit alpha: VY86_04350, VY86_08305; acetyl-CoA carboxylase carboxyl transferase subunit beta: VY86_00390; acetyl-CoA carboxylase biotin carboxyl carrier protein: VY86_13150; acetyl-CoA/propionyl-CoA/long-chain acyl-CoA carboxylase, biotin carboxylase, biotin carboxyl carrier protein: VY86_10790.
* 3-Hydroxypropionyl-CoA => Propenoyl-CoA. 3-Hydroxypropionyl-CoA <=> Propenoyl-CoA + H2O (R03045, EC 4.2.1.17). Catalysed by 3-hydroxyacyl-CoA dehydrogenase / enoyl-CoA hydratase / 3-hydroxybutyryl-CoA epimerase: fadJ (VY86_00545); 3-hydroxyacyl-CoA dehydrogenase / enoyl-CoA hydratase / 3-hydroxybutyryl-CoA epimerase / enoyl-CoA isomerase: fadB (VY86_10980).
* Propanoyl-CoA => (S)-Methylmalonyl-CoA. ATP + Propanoyl-CoA + HCO3- <=> ADP + Orthophosphate + (S)-Methylmalonyl-CoA (R01859, EC 6.4.1.3). Catalysed by acetyl-CoA/propionyl-CoA/long-chain acyl-CoA carboxylase, biotin carboxylase, biotin carboxyl carrier protein: VY86_10790.
* Crotonoyl-CoA <=> (S)-3-Hydroxybutanoyl-CoA. (S)-3-Hydroxybutanoyl-CoA <=> Crotonoyl-CoA + H2O (R03026, EC 4.2.1.17). Catalysed by 3-hydroxyacyl-CoA dehydrogenase / enoyl-CoA hydratase / 3-hydroxybutyryl-CoA epimerase: fadJ; 3-hydroxyacyl-CoA dehydrogenase / enoyl-CoA hydratase / 3-hydroxybutyryl-CoA epimerase / enoyl-CoA isomerase: fadB.
* (S)-3-Hydroxybutanoyl-CoA <=> Acetoacetyl-CoA. (S)-3-Hydroxybutanoyl-CoA + NAD+ <=> Acetoacetyl-CoA + NADH + H+ (R01975, EC 1.1.1.35). Catalysed by 3-hydroxyacyl-CoA dehydrogenase / enoyl-CoA hydratase / 3-hydroxybutyryl-CoA epimerase: fadJ; 3-hydroxyacyl-CoA dehydrogenase / enoyl-CoA hydratase / 3-hydroxybutyryl-CoA epimerase / enoyl-CoA isomerase: fadB.
* Acetoacetyl-CoA <=> Acetyl-CoA. 2 Acetyl-CoA <=> CoA + Acetoacetyl-CoA (R00238, EC 2.3.1.9). Catalysed by acetyl-CoA C-acetyltransferase: VY86_02975.
* Pyruvate => Phosphoenolpyruvate. ATP + Pyruvate + H2O <=> AMP + Phosphoenolpyruvate + Orthophosphate (R00199, EC 2.7.9.2). Catalysed by pyruvate, water dikinase: VY86_18345.
* Hydrogen peroxide => Oxygen. 2 Hydrogen peroxide <=> Oxygen + 2 H2O (R00009, EC 1.11.1.6). Catalysed by catalase: VY86_16320.
* Glycine => L-Serine. 5,10-Methylenetetrahydrofolate + Glycine + H2O <=> Tetrahydrofolate + L-Serine (R00945, EC 2.1.2.1). Catalysed by glycine hydroxymethyltransferase: VY86_00875.
* (S)-Malate <=> Pyruvate. (S)-Malate + NAD+ <=> Pyruvate + CO2 + NADH + H+ (R00214, EC 1.1.1.38). Catalysed by malate dehydrogenase (oxaloacetate-decarboxylating): VY86_15400.
* Acetate => Acetyl-CoA. ATP + Acetate + CoA <=> AMP + Diphosphate + Acetyl-CoA (R00235, EC 6.2.1.1). Catalysed by acetyl-CoA synthetase: VY86_08235.
* 10-Formyltetrahydrofolate => 5,10-Methenyltetrahydrofolate. 5,10-Methenyltetrahydrofolate + H2O <=> 10-Formyltetrahydrofolate + H+ (R01655, EC 3.5.4.9). Catalysed by methylenetetrahydrofolate dehydrogenase (NADP+) / methenyltetrahydrofolate cyclohydrolase: VY86_03135.
* 5,10-Methenyltetrahydrofolate => 5,10-Methylenetetrahydrofolate. 5,10-Methylenetetrahydrofolate + NADP+ <=> 5,10-Methenyltetrahydrofolate + NADPH (R01220, EC 1.5.1.5). Catalysed by methylenetetrahydrofolate dehydrogenase (NADP+) / methenyltetrahydrofolate cyclohydrolase: VY86_03135.
* 5,10-Methylenetetrahydrofolate => 5-Methyltetrahydrofolate. 5-Methyltetrahydrofolate + NAD+ <=> 5,10-Methylenetetrahydrofolate + NADH + H+ (R07168, EC 1.5.1.54). Catalysed by methylenetetrahydrofolate reductase (NADH): metF (VY86_07125).
* 3-Oxopropanoate => Acetyl-CoA. 3-Oxopropanoate + CoA + NAD+ <=> Acetyl-CoA + CO2 + NADH + H+ (R00705, EC 1.2.1.18, 1.2.1.27). Catalysed by malonate-semialdehyde dehydrogenase (acetylating) / methylmalonate-semialdehyde dehydrogenase: VY86_21940.
* 3-Oxopropanoate => Acetyl-CoA. 3-Oxopropanoate + CoA + NADP+ <=> Acetyl-CoA + CO2 + NADPH + H+ (R00706, EC 1.2.1.18). Catalysed by malonate-semialdehyde dehydrogenase (acetylating) / methylmalonate-semialdehyde dehydrogenase: VY86_21940.
* (S)-Malate <=> Pyruvate + CO2. (S)-Malate + NADP+ <=> Pyruvate + CO2 + NADPH + H+ (R00216, EC 1.1.1.40). Catalysed by malate dehydrogenase (oxaloacetate-decarboxylating)(NADP+): VY86_17930.
* D-Ribose 5-phosphate <=> 5-Phospho-alpha-D-ribose 1-diphosphate. ATP + D-Ribose 5-phosphate <=> AMP + 5-Phospho-alpha-D-ribose 1-diphosphate (R01049, EC 2.7.6.1). Catalysed by ribose-phosphate pyrophosphokinase: VY86_20655.
* Pyruvate => Acetyl-CoA. Pyruvate + CoA + NAD+ <=> Acetyl-CoA + CO2 + NADH + H+ (R00209, EC 1.2.1.104). Catalysed by pyruvate dehydrogenase E1 component: aceE (VY86_15050); dihydrolipoyl dehydrogenase: VY86_15060; pyruvate dehydrogenase E2 component (dihydrolipoyllysine-residue acetyltransferase): aceF (VY86_15055).
* 2-Oxoglutarate => Succinyl-CoA. 2-Oxoglutarate + CoA + NAD+ <=> Succinyl-CoA + CO2 + NADH + H+ (R08549, EC 1.2.1.105). Catalysed by 2-oxoglutarate dehydrogenase E1 component: VY86_14430; dihydrolipoyl dehydrogenase: VY86_15060; 2-oxoglutarate dehydrogenase E2 component (dihydrolipoamide succinyltransferase): VY86_14425.
* alpha-D-Glucose 6-phosphate <=> beta-D-Fructose 6-phosphate (R02740, EC 5.3.1.9). Catalysed by glucose-6-phosphate isomerase: pgi.
* L-Serine => Ammonia + Pyruvate. L-Serine <=> Pyruvate + Ammonia (R00220, EC 4.3.1.17, 4.3.1.19). Catalysed by L-serine dehydratase: VY86_18025; threonine dehydratase: VY86_06695.
* Formate => CO2. Formate + NAD+ <=> H+ + CO2 + NADH (R00519, EC 1.17.1.9). Catalysed by formate dehydrogenase major subunit: VY86_07945, VY86_07950; formate dehydrogenase iron-sulfur subunit: VY86_04085; formate dehydrogenase subunit gamma: VY86_04080.
* D-Gluconic acid => 6-Phospho-D-gluconate. ATP + D-Gluconic acid <=> ADP + 6-Phospho-D-gluconate (R01737, EC 2.7.1.12). Catalysed by gluconokinase: gntK (VY86_11050).
* Formaldehyde => Formate. S-Formylglutathione + H2O <=> Formate + Glutathione (R00527, EC 3.1.2.12). Catalysed by S-formylglutathione hydrolase: VY86_10815.
* Formaldehyde => Formate. S-(Hydroxymethyl)glutathione + NAD+ <=> S-Formylglutathione + NADH + H+ (R06983, EC 1.1.1.284). Catalysed by S-(hydroxymethyl)glutathione dehydrogenase / alcohol dehydrogenase: VY86_10820.
* Formamide => Formate + Ammonia. Formamide + H2O <=> Formate + Ammonia (R00524, EC 3.5.1.49). Catalysed by formamidase: amiF (VY86_09650).

This pathway is Carbon metabolism - Photorhabdus thracensis.
KEGG pathway ptt01200
Class: Pathway map

Carbon metabolism is the most basic aspect of life. This map presents an overall view of central carbon metabolism, where the number of carbons is shown for each compound denoted by a circle, excluding a cofactor (CoA, CoM, THF, or THMPT) that is replaced by an asterisk. The map contains carbon utilization pathways of glycolysis (map00010), pentose phosphate pathway (map00030), and citrate cycle (map00020), and six known carbon fixation pathways (map00710 and map00720) as well as some pathways of methane metabolism (map00680). The six carbon fixation pathways are: (1) reductive pentose phosphate cycle (Calvin cycle) in plants and cyanobacteria that perform oxygenic photosynthesis, (2) reductive citrate cycle in photosynthetic green sulfur bacteria and some chemolithoautotrophs, (3) 3-hydroxypropionate bi-cycle in photosynthetic green nonsulfur bacteria, two variants of 4-hydroxybutyrate pathways in Crenarchaeota called (4) hydroxypropionate-hydroxybutyrate cycle and (5) dicarboxylate-hydroxybutyrate cycle, and (6) reductive acetyl-CoA pathway in methanogenic bacteria.

Modules complete in this genome:
* Serine biosynthesis, glycerate-3P => serine (M00020)
* Cysteine biosynthesis, serine => cysteine (M00021)
* Citrate cycle, first carbon oxidation, oxaloacetate => 2-oxoglutarate (M00010)
* Citrate cycle, second carbon oxidation, 2-oxoglutarate => oxaloacetate (M00011)
* Glyoxylate cycle (M00012)
* Glycolysis, core module involving three-carbon compounds (M00002)
* Pentose phosphate pathway (Pentose phosphate cycle) (M00004)
* PRPP biosynthesis, ribose-5P => PRPP (M00005)
* Pentose phosphate pathway, oxidative phase, glucose-6P => ribulose-5P (M00006)
* Glycolysis (Embden-Meyerhof pathway), glucose => pyruvate (M00001)
* Pentose phosphate pathway, non-oxidative phase, fructose-6P => ribose-5P (M00007)
* Citrate cycle (TCA cycle, Krebs cycle) (M00009)
* Glycine cleavage system (M00621)
* Phosphate acetyltransferase-acetate kinase pathway, acetyl-CoA => acetate (M00579)
* CAM (Crassulacean acid metabolism), dark (M00168)
* Pyruvate oxidation, pyruvate => acetyl-CoA (M00307)
* Methylcitrate cycle (M00982)
